AGORA2 Roseburia nov ERR2221407: Vitamin B6 metabolism
Organism: Roseburia nov ERR2221407
7 reactions and 6 genes.

reaction | equation | compartment | EC | gene rule | PMID
Erythrose 4-phosphate dehydrogenase | D-Erythrose 4-phosphate + Water + Nicotinamide adenine dinucleotide <-> 4-Phospho-D-erythronate + 2 proton + Nicotinamide adenine dinucleotide - reduced | cytosol | 1.2.1.72 | ERR2221407.contigs.RAST.CDS.2488 | -
Pyridoxine biosynthesis glutamine amidotransferase | Glyceraldehyde 3-phosphate + L-glutamine + D-ribulose 5-phosphate(2-) -> L-glutamate + 3 Water + proton + hydrogenphosphate + Pyridoxal 5-phosphate | cytosol | 2.4.2.- | ERR2221407.contigs.RAST.CDS.158 or ERR2221407.contigs.RAST.CDS.159 | -
O-Phospho-4-hydroxy-L-threonine:2-oxoglutarate aminotransferase | L-glutamate + 2-Oxo-3-hydroxy-4-phosphobutanoate <-> 2-Oxoglutarate + O-Phospho-4-hydroxy-L-threonine | cytosol | 2.6.1.52 | ERR2221407.contigs.RAST.CDS.2101 | -
4-Hydroxy-L-threonine synthase | Water + O-Phospho-4-hydroxy-L-threonine -> 4-Hydroxy-L-threonine + hydrogenphosphate | cytosol | 4.2.3.1 | ERR2221407.contigs.RAST.CDS.3028 | -
Pyridoxamine Kinase | ATP + Pyridoxamine -> ADP + proton + Pyridoxamine 5-phosphate | cytosol | 2.7.1.35 | ERR2221407.contigs.RAST.CDS.1697 | -
Pyridoxal Kinase | ATP + Pyridoxal -> ADP + proton + Pyridoxal 5-phosphate | cytosol | 2.7.1.35 | ERR2221407.contigs.RAST.CDS.1697 | -
Pyridoxine Kinase | ATP + Pyridoxine -> ADP + proton + Pyridoxine 5-phosphate | cytosol | 2.7.1.35 | ERR2221407.contigs.RAST.CDS.1697 | -

Genes: ERR2221407.contigs.RAST.CDS.3028, ERR2221407.contigs.RAST.CDS.2488, ERR2221407.contigs.RAST.CDS.2101, ERR2221407.contigs.RAST.CDS.158, ERR2221407.contigs.RAST.CDS.159, ERR2221407.contigs.RAST.CDS.1697